One subsystem of Sphingomonas_sp_MAG_01_testmultiplegenomes (TheMEMOLab/SalmonMicrobialGenomeAtlas_SMGA), a genome-scale metabolic model of an organism or community that the file does not name: 20 reactions and 20 genes.
The model file names no subsystems; reactions are grouped by the subsystem or pathway that their identifiers have in BiGG, VMH, KEGG or MetaCyc, so a group may be only a fragment of its pathway.

1. Methylmalonyl CoA CoA carbonylmutase, EC 5.4.99.2
   Succinyl-CoA -> mmcoa_R  (cytosol)
   Genes: Sphingomonas_sp._MAG_01__testmultiplegenomes.RAST.CDS.2314

2. Methylmalonyl CoA epimerase, EC 5.1.99.1
   mmcoa_R <-> mmcoa_S  (cytosol)
   Genes: Sphingomonas_sp._MAG_01__testmultiplegenomes.RAST.CDS.2315

3. acetyl CoA propanoyl CoA 2 C acetyltransferase, EC 2.3.1.16, 2.3.1.9
   Acetyl-CoA + Propanoyl-CoA <-> CoA + 2-Methyl-3-acetoacetyl-CoA  (cytosol)
   Genes: (Sphingomonas_sp._MAG_01__testmultiplegenomes.RAST.CDS.3789 or Sphingomonas_sp._MAG_01__testmultiplegenomes.RAST.CDS.2408) or Sphingomonas_sp._MAG_01__testmultiplegenomes.RAST.CDS.1483

4. 2S 3S 3 hydroxy 2 methylbutanoyl CoA NAD plus oxidoreductase, EC 1.1.1.178, 1.1.1.35
   NAD+ + (S)-3-Hydroxy-2-methylbutyryl-CoA <-> H+ + NADH + 2-Methyl-3-acetoacetyl-CoA  (cytosol)
   Genes: Sphingomonas_sp._MAG_01__testmultiplegenomes.RAST.CDS.641

5. L leucine NAD plus oxidoreductase deaminating, EC 1.4.1.9
   H2O + NAD+ + L-Leucine <-> H+ + Ammonium + NADH + 4-Methyl-2-oxopentanoate  (cytosol)
   Genes: Sphingomonas_sp._MAG_01__testmultiplegenomes.RAST.CDS.3637

6. L Leucine 2 oxoglutarate aminotransferase, EC 2.6.1.42, 2.6.1.6, 2.6.1.67
   2-Oxoglutarate + L-Leucine <-> L-Glutamate + 4-Methyl-2-oxopentanoate  (cytosol)
   Genes: Sphingomonas_sp._MAG_01__testmultiplegenomes.RAST.CDS.2702

7. R07601, EC 1.2.4.4
   H+ + Thiamine diphosphate + 4-Methyl-2-oxopentanoate -> CO2 + 3-Methyl-1-hydroxybutyl-TPP  (cytosol)
   Genes: Sphingomonas_sp._MAG_01__testmultiplegenomes.RAST.CDS.3126 and Sphingomonas_sp._MAG_01__testmultiplegenomes.RAST.CDS.3127

8. L Valine 2 oxoglutarate aminotransferase, EC 2.6.1.42, 2.6.1.6
   2-Oxoglutarate + L-Valine <-> L-Glutamate + 3-Methyl-2-oxobutanoate  (cytosol)
   Genes: Sphingomonas_sp._MAG_01__testmultiplegenomes.RAST.CDS.2702

9. L Valine NAD plus oxidoreductasedeaminating, EC 1.4.1.-, 1.4.1.23, 1.4.1.9
   H2O + NAD+ + L-Valine <-> H+ + Ammonium + NADH + 3-Methyl-2-oxobutanoate  (cytosol)
   Genes: Sphingomonas_sp._MAG_01__testmultiplegenomes.RAST.CDS.3637

10. R07599, EC 1.2.4.4
   H+ + Thiamine diphosphate + 3-Methyl-2-oxobutanoate -> CO2 + 2m1hptpp  (cytosol)
   Genes: Sphingomonas_sp._MAG_01__testmultiplegenomes.RAST.CDS.3126 and Sphingomonas_sp._MAG_01__testmultiplegenomes.RAST.CDS.3127

11. R07600, EC 1.2.4.4
   Lipoamide + 2m1hptpp <-> Thiamine diphosphate + S-(2-Methylpropanoyl)-dihydrolipoamide  (cytosol)
   Genes: Sphingomonas_sp._MAG_01__testmultiplegenomes.RAST.CDS.3127 and Sphingomonas_sp._MAG_01__testmultiplegenomes.RAST.CDS.3126

12. 2 methylpropanoyl CoA enzyme N6 dihydrolipoyllysine S 2 methylpropanoyltransferase, EC 2.3.1.168
   Dihydrolipoamide + Isobutyryl-CoA <-> CoA + S-(2-Methylpropanoyl)-dihydrolipoamide  (cytosol)
   Genes: Sphingomonas_sp._MAG_01__testmultiplegenomes.RAST.CDS.3128

13. R07603, EC 1.2.4.4
   H+ + Thiamine diphosphate + (S)-3-Methyl-2-oxopentanoate -> CO2 + 2m1hbtpp  (cytosol)
   Genes: Sphingomonas_sp._MAG_01__testmultiplegenomes.RAST.CDS.3127 and Sphingomonas_sp._MAG_01__testmultiplegenomes.RAST.CDS.3126

14. L Isoleucine 2 oxoglutarate aminotransferase, EC 2.6.1.42
   2-Oxoglutarate + L-Isoleucine <-> L-Glutamate + (S)-3-Methyl-2-oxopentanoate  (cytosol)
   Genes: Sphingomonas_sp._MAG_01__testmultiplegenomes.RAST.CDS.2702

15. Propanoyl CoA carbon dioxide ligase ADP forming, EC 6.4.1.3
   ATP + Bicarbonate + Propanoyl-CoA -> H+ + ADP + Phosphate + mmcoa_S  (cytosol)
   Genes: (Sphingomonas_sp._MAG_01__testmultiplegenomes.RAST.CDS.1541 or Sphingomonas_sp._MAG_01__testmultiplegenomes.RAST.CDS.2318) or (Sphingomonas_sp._MAG_01__testmultiplegenomes.RAST.CDS.262 or Sphingomonas_sp._MAG_01__testmultiplegenomes.RAST.CDS.504)

16. 3 methylbutanoyl CoA acceptor 2 3 oxidoreductase, EC 1.3.8.4, 1.3.99.10, 1.3.99.3
   FADH2 + 3-Methylbut-2-enoyl-CoA -> H+ + FAD + Isovaleryl-CoA  (cytosol)
   Genes: Sphingomonas_sp._MAG_01__testmultiplegenomes.RAST.CDS.746

17. 3 Methylcrotonoyl CoA carbon dioxide ligase ADP forming, EC 6.4.1.4
   ATP + Bicarbonate + 3-Methylbut-2-enoyl-CoA -> H+ + ADP + Phosphate + 3-Methylglutaconyl-CoA  (cytosol)
   Genes: Sphingomonas_sp._MAG_01__testmultiplegenomes.RAST.CDS.748 or Sphingomonas_sp._MAG_01__testmultiplegenomes.RAST.CDS.747

18. 2S 3S 3 Hydroxy 2 methylbutanoyl CoA hydro liase, EC 4.2.1.17
   (S)-3-Hydroxy-2-methylbutyryl-CoA <-> H2O + Trans-2-Methylbut-2-enoyl-CoA  (cytosol)
   Genes: Sphingomonas_sp._MAG_01__testmultiplegenomes.RAST.CDS.2513 or Sphingomonas_sp._MAG_01__testmultiplegenomes.RAST.CDS.641

19. S 3 Hydroxyisobutyryl CoA hydro lyase, EC 4.2.1.17
   H2O + 2-Methylprop-2-enoyl-CoA <-> (S)-3-Hydroxyisobutyryl-CoA  (cytosol)
   Genes: Sphingomonas_sp._MAG_01__testmultiplegenomes.RAST.CDS.641 or Sphingomonas_sp._MAG_01__testmultiplegenomes.RAST.CDS.2513

20. S 3 Hydroxyisobutyryl CoA hydrolase, EC 3.1.2.4
   H2O + (S)-3-Hydroxyisobutyryl-CoA -> H+ + CoA + 3-Hydroxy-2-methylpropanoate  (cytosol)
   Genes: Sphingomonas_sp._MAG_01__testmultiplegenomes.RAST.CDS.2296

Subsystem: Valine, leucine and isoleucine degradation